One subsystem of GCA_036503815.1 (dienerlab/2026_strain_course), a genome-scale metabolic model of an organism or community that the file does not name: 4 reactions and 1 gene.

- NAD + 3,4,6-Trichloro-cis-1,2-dihydroxycyclohexa-3,5-diene → H+ + NADH + 3,4,6-Trichlorocatechol in the cytosol. cis-1,2-dihydrobenzene-1,2-diol:NAD+ oxidoreductase (EC 1.3.1.19), encoded by AP027764_1_1269. KEGG R06832; MetaNetX MNXR110577.
- NAD + 3-Chloro-cis-1,2-dihydroxycyclohexa-3,5-diene ⇌ H+ + NADH + 3-Chlorocatechol in the cytosol. cis-1,2-dihydrobenzene-1,2-diol:NAD+ oxidoreductase (EC 1.3.1.19), encoded by AP027764_1_1269. KEGG R06857; MetaNetX MNXR110596.
- NAD + (1R,2S)-3,5-dichlorocyclohexa-3,5-diene-1,2-diol → H+ + NADH + 3,5-Dichlorocatechol in the cytosol. RXN-9854 (EC 1.3.1.119), encoded by AP027764_1_1269.
- NAD + (1R,2S)-3,4-dichlorocyclohexa-3,5-diene-1,2-diol → H+ + NADH + 3,4-dichlorocatechol in the cytosol. RXN-9879 (EC 1.3.1.119), encoded by AP027764_1_1269.

Subsystem: 3-chlorotoluene degradation I